De Novo Triacylglycerol Biosynthesis TG(8:0/i-16:0/i-21:0) (SMP0037659, PW038562)

Organism: Homo sapiens
Category: Metabolic

Summary:
A triglyceride (TG, triacylglycerol, TAG, or triacylglyceride) is an ester derived from glycerol and three fatty acids. Triglycerides are the main constituents of body fat in humans and other animals, as well as vegetable fat. They are also present in the blood to enable the bidirectional transference of adipose fat and blood glucose from the liver, and are a major component of human skin oils. (Wikipedia) De novo biosynthesis of triglycerides is also known as the phosphatidic acid pathway, and it is mainly associated with the liver and adipose tissue. All membrane-localized enzymes are coloured dark green in the image. First, dihydroxyacetone phosphate (or glycerone phosphate) from glycolysis is used by the cytosolic enzyme glycerol-3-phosphate dehydrogenase [NAD(+)] to synthesize sn-glycerol 3-phosphate. Second, the mitochondrial outer membrane enzyme glycerol-3-phosphate acyltransferase esterifies an acyl-group to the sn-1 position of sn-glycerol 3-phosphate to form 1-acyl-sn-glycerol 3-phosphate (lysophosphatidic acid or LPA). The next three steps are localized to the endoplasmic reticulum membrane. The enzyme 1-acyl-sn-glycerol-3-phosphate acyltransferase converts LPA into phosphatidic acid (1,2-diacyl-sn-glycerol 3-phosphate) by esterifying an acyl-group to the sn-2 position of the glycerol backbone. Next, magnesium-dependent phosphatidate phosphatase catalyzes the conversion of phosphatidic acid into diacylglycerol. Last, the enzyme diacylglycerol O-acyltransferase synthesizes triacylglycerol from diacylglycerol and a fatty acyl-CoA.

Steps:
1. NADH + Dihydroxyacetone phosphate + Hydrogen Ion => NAD + Glycerol 3-phosphate; catalyst: Glycerol-3-phosphate dehydrogenase [NAD(+)], cytoplasmic (GPD1)
2. Octanoyl-CoA + Glycerol 3-phosphate => Coenzyme A + LPA(8:0/0:0); catalyst: Glycerol-3-phosphate acyltransferase 1, mitochondrial (GPAM)
3. LPA(8:0/0:0) + Isohexadecanoyl-CoA => Coenzyme A + PA(8:0/i-16:0); catalyst: 1-acyl-sn-glycerol-3-phosphate acyltransferase alpha (AGPAT1)
4. Water + PA(8:0/i-16:0) => DG(8:0/i-16:0/0:0) + Phosphate; catalyst: Phosphatidate phosphatase LPIN1 (LPIN1)
5. DG(8:0/i-16:0/0:0) + Isoheneicosanoyl-CoA => Coenzyme A + TG(8:0/i-16:0/i-21:0); catalyst: Diacylglycerol O-acyltransferase 1 (DGAT1)

Linked pathways:
Glycolysis via Dihydroxyacetone phosphate

Proteins:
Glycerol-3-phosphate acyltransferase 1, mitochondrial (GPAM, Q9HCL2); Glycerol-3-phosphate dehydrogenase [NAD(+)], cytoplasmic (GPD1, P21695); 1-acyl-sn-glycerol-3-phosphate acyltransferase alpha (AGPAT1, Q99943); Diacylglycerol O-acyltransferase 1 (DGAT1, O75907); Phosphatidate phosphatase LPIN1 (LPIN1, Q14693)

Metabolites:
Coenzyme A; DG(8:0/i-16:0/0:0); Dihydroxyacetone phosphate; Glycerol 3-phosphate; Hydrogen Ion; Isoheneicosanoyl-CoA; Isohexadecanoyl-CoA; LPA(8:0/0:0); NAD; NADH; Octanoyl-CoA; PA(8:0/i-16:0); Phosphate; TG(8:0/i-16:0/i-21:0); Water

References:
PMID 18238778, PMID 21873652, PMID 16214399, PMID 8944226, PMID 24549054, PMID 7772607, PMID 14702039, PMID 17974005